# Cardiolipin Biosynthesis CL(i-12:0/i-13:0/20:0/i-20:0) (PW390085)

Organism: Homo sapiens
Category: Metabolic

## Description
Cardiolipin (CL) is an important component of the inner mitochondrial membrane where it constitutes about 20% of the total lipid composition. It is essential for the optimal function of numerous enzymes that are involved in mitochondrial energy metabolism (Wikipedia). Cardiolipin biosynthesis occurs mainly in the mitochondria, but there also exists an alternative synthesis route for CDP-diacylglycerol that takes place in the endoplasmic reticulum. This second route may supplement this pathway. All membrane-localized enzymes are coloured dark green in the image. First, dihydroxyacetone phosphate (or glycerone phosphate) from glycolysis is used by the cytosolic enzyme glycerol-3-phosphate dehydrogenase [NAD(+)] to synthesize sn-glycerol 3-phosphate. Second, the mitochondrial outer membrane enzyme glycerol-3-phosphate acyltransferase esterifies an acyl-group to the sn-1 position of sn-glycerol 3-phosphate to form 1-acyl-sn-glycerol 3-phosphate (lysophosphatidic acid or LPA). Third, the enzyme 1-acyl-sn-glycerol-3-phosphate acyltransferase converts LPA into phosphatidic acid (PA or 1,2-diacyl-sn-glycerol 3-phosphate) by esterifying an acyl-group to the sn-2 position of the glycerol backbone. PA is then transferred to the inner mitochondrial membrane to continue cardiolipin synthesis. Fourth, magnesium-dependent phosphatidate cytidylyltransferase catalyzes the conversion of PA into CDP-diacylglycerol. Fifth, CDP-diacylglycerol--glycerol-3-phosphate 3-phosphatidyltransferase synthesizes phosphatidylglycerophosphate (PGP). Sixth, phosphatidylglycerophosphatase and protein-tyrosine phosphatase dephosphorylates PGP to form phosphatidylglycerol (PG). Last, cardiolipin synthase catalyzes the synthesis of cardiolipin by transferring a phosphatidyl group from a second CDP-diacylglycerol to PG. It requires a divalent metal cation cofactor.

## Proteins
Glycerol-3-phosphate dehydrogenase [NAD(+)], cytoplasmic (GPD1, P21695); 1-Acyl-sn-glycerol-3-phosphate acyltransferase epsilon (AGPAT5, Q9NUQ2); Phosphatidate cytidylyltransferase 2 (CDS2, O95674); CDP-diacylglycerol--glycerol-3-phosphate 3-phosphatidyltransferase, mitochondrial (PGS1, Q32NB8); Phosphatidylglycerophosphatase and protein-tyrosine phosphatase 1 (PTPMT1, Q8WUK0); Cardiolipin synthase (CRLS1, Q9UJA2); Glycerol-3-phosphate acyltransferase

## Genes in the diagram
GPAM

## Metabolites
CDP-DG(i-12:0/i-13:0); Coenzyme A; Cytidine monophosphate; Cytidine triphosphate; Dihydroxyacetone phosphate; Glycerol 3-phosphate; Hydrogen Ion; Isododecanoyl-CoA; Isotridecanoyl-CoA; LysoPA(i-12:0/0:0); NAD; NADH; PA(i-12:0/i-13:0); PG(16:0/16:0); PGP(i-12:0/i-13:0); Phosphate; Pyrophosphate; Water

## Reactions among these elements
1. Dihydroxyacetone phosphate + NADH => Glycerol 3-phosphate + NAD; enzyme: Glycerol-3-phosphate dehydrogenase [NAD(+)], cytoplasmic (GPD1)
2. Isododecanoyl-CoA + Glycerol 3-phosphate => Coenzyme A + LysoPA(i-12:0/0:0); enzyme: Glycerol-3-phosphate acyltransferase (GPAM)
3. LysoPA(i-12:0/0:0) + Isotridecanoyl-CoA => PA(i-12:0/i-13:0) + Coenzyme A; enzyme: 1-Acyl-sn-glycerol-3-phosphate acyltransferase epsilon (AGPAT5)
4. Cytidine triphosphate + PA(i-12:0/i-13:0) => Pyrophosphate + CDP-DG(i-12:0/i-13:0); enzyme: Phosphatidate cytidylyltransferase 2 (CDS2)
5. CDP-DG(i-12:0/i-13:0) + Glycerol 3-phosphate => PGP(i-12:0/i-13:0) + Cytidine monophosphate; enzyme: CDP-diacylglycerol--glycerol-3-phosphate 3-phosphatidyltransferase, mitochondrial (PGS1)

## References
PMID 16678169, PMID 21173190, PMID 16460752